One subsystem of AGORA2 Bacteroides faecis MAJ27, a genome-scale metabolic model of Bacteroides faecis MAJ27, version 2.01: 4 reactions and 3 genes.

1. Dimethylallyltranstransferase, EC 2.5.1.1
   Dimethylallyl diphosphate + Isopentenyl diphosphate -> Geranyl diphosphate + Diphosphate  (cytosol)
   Genes: (g.23927.CDS.4832 or g.23927.CDS.858) and unknown gene and g.23927.CDS.858 and (g.23927.CDS.4832 or g.23927.CDS.858)

2. Geranyltranstransferase, EC 2.5.1.10
   Geranyl diphosphate + Isopentenyl diphosphate -> Farnesyl diphosphate + Diphosphate  (cytosol)
   Genes: (unknown gene and (g.23927.CDS.4832 or g.23927.CDS.858) and (g.23927.CDS.858 or g.23927.CDS.4832) and g.23927.CDS.858) or (g.23927.CDS.858 or g.23927.CDS.4832)

3. Farnesyltranstransferase, EC 2.5.1.29
   Farnesyl diphosphate + Isopentenyl diphosphate -> 2-trans,6-trans,10-trans-geranylgeranyl diphosphate(3-) + Diphosphate  (cytosol)
   Genes: g.23927.CDS.858

4. Farnesyltranstransferase (Trans, Trans, Cis-Geranylgeranyl Diphosphate-Generating), EC 2.5.1.-
   Farnesyl diphosphate + Isopentenyl diphosphate -> Diphosphate + trans,trans,cis-Geranylgeranyl diphosphate  (cytosol)
   Genes: g.23927.CDS.1406

Subsystem: Cholesterol metabolism